Pathway: Biosynthesis of amino acids - Tolumonas auensis
KEGG pathway tau01230
Organism: Tolumonas auensis (Prokaryotes > Bacteria > other Gammaproteobacteria > Tolumonas)
The steps and any description are KEGG's general ones. This genome's genes are matched to them by orthology.
Class: Pathway map

## Valine/isoleucine biosynthesis, pyruvate => valine / 2-oxobutanoate => isoleucine (module M00019, complete in this genome)
Step 1: Pyruvate => (S)-2-Acetolactate. (S)-2-Acetolactate + CO2 <=> 2 Pyruvate (R00226, EC 2.2.1.6). Catalysed by acetolactate synthase I/III small subunit: Tola_0612; acetolactate synthase II small subunit: Tola_3091.
Step 2: (S)-2-Acetolactate <=> 3-Hydroxy-3-methyl-2-oxobutanoic acid (R05071, EC 1.1.1.86). Catalysed by ketol-acid reductoisomerase: Tola_0279.
Step 3: 3-Hydroxy-3-methyl-2-oxobutanoic acid => (R)-2,3-Dihydroxy-3-methylbutanoate. (R)-2,3-Dihydroxy-3-methylbutanoate + NADP+ <=> 3-Hydroxy-3-methyl-2-oxobutanoic acid + NADPH + H+ (R04440, EC 1.1.1.86). Catalysed by ketol-acid reductoisomerase: Tola_0279.
  Alternative to steps 2-3: (S)-2-Acetolactate => (R)-2,3-Dihydroxy-3-methylbutanoate. (R)-2,3-Dihydroxy-3-methylbutanoate + NADP+ <=> (S)-2-Acetolactate + NADPH + H+ (R04439, EC 1.1.1.86). Catalysed by ketol-acid reductoisomerase: Tola_0279.
Step 4: (R)-2,3-Dihydroxy-3-methylbutanoate => 3-Methyl-2-oxobutanoic acid. (R)-2,3-Dihydroxy-3-methylbutanoate <=> 3-Methyl-2-oxobutanoic acid + H2O (R04441, EC 4.2.1.9). Catalysed by dihydroxy-acid dehydratase: Tola_3093.
Step 5: 3-Methyl-2-oxobutanoic acid <=> L-Valine. L-Valine + 2-Oxoglutarate <=> 3-Methyl-2-oxobutanoic acid + L-Glutamate (R01214, EC 2.6.1.42). Catalysed by branched-chain amino acid aminotransferase: Tola_3092.
Step 6: New starting compound: 2-Oxobutanoate => (S)-2-Aceto-2-hydroxybutanoate. Pyruvate + 2-Oxobutanoate <=> (S)-2-Aceto-2-hydroxybutanoate + CO2 (R08648, EC 2.2.1.6). Catalysed by acetolactate synthase I/III small subunit: Tola_0612; acetolactate synthase II small subunit: Tola_3091.
Step 7: (S)-2-Aceto-2-hydroxybutanoate <=> (R)-3-Hydroxy-3-methyl-2-oxopentanoate (R05069, EC 1.1.1.86). Catalysed by ketol-acid reductoisomerase: Tola_0279.
Step 8: (R)-3-Hydroxy-3-methyl-2-oxopentanoate => (R)-2,3-Dihydroxy-3-methylpentanoate. (R)-2,3-Dihydroxy-3-methylpentanoate + NADP+ <=> (R)-3-Hydroxy-3-methyl-2-oxopentanoate + NADPH + H+ (R05068, EC 1.1.1.86). Catalysed by ketol-acid reductoisomerase: Tola_0279.
Step 9: (R)-2,3-Dihydroxy-3-methylpentanoate => (S)-3-Methyl-2-oxopentanoic acid. (R)-2,3-Dihydroxy-3-methylpentanoate <=> (S)-3-Methyl-2-oxopentanoic acid + H2O (R05070, EC 4.2.1.9). Catalysed by dihydroxy-acid dehydratase: Tola_3093.
Step 10: (S)-3-Methyl-2-oxopentanoic acid <=> L-Isoleucine. L-Isoleucine + 2-Oxoglutarate <=> (S)-3-Methyl-2-oxopentanoic acid + L-Glutamate (R02199, EC 2.6.1.42). Catalysed by branched-chain amino acid aminotransferase: Tola_3092.

## Methionine biosynthesis, aspartate => homoserine => methionine (module M00017, complete in this genome)
Step 1: L-Aspartate => 4-Phospho-L-aspartate. ATP + L-Aspartate <=> ADP + 4-Phospho-L-aspartate (R00480, EC 2.7.2.4). Catalysed by aspartate kinase: Tola_2151; bifunctional aspartokinase / homoserine dehydrogenase 1: Tola_0621; bifunctional aspartokinase / homoserine dehydrogenase 2: Tola_0129.
Step 2: 4-Phospho-L-aspartate => L-Aspartate 4-semialdehyde. L-Aspartate 4-semialdehyde + Orthophosphate + NADP+ <=> 4-Phospho-L-aspartate + NADPH + H+ (R02291, EC 1.2.1.11). Catalysed by aspartate-semialdehyde dehydrogenase: Tola_0884.
Step 3: L-Aspartate 4-semialdehyde => L-Homoserine. L-Homoserine + NAD+ <=> L-Aspartate 4-semialdehyde + NADH + H+ (R01773, EC 1.1.1.3). Catalysed by bifunctional aspartokinase / homoserine dehydrogenase 1: Tola_0621; bifunctional aspartokinase / homoserine dehydrogenase 2: Tola_0129. Alternatively: L-Homoserine + NADP+ <=> L-Aspartate 4-semialdehyde + NADPH + H+ (R01775, EC 1.1.1.3). Catalysed by bifunctional aspartokinase / homoserine dehydrogenase 1: Tola_0621; bifunctional aspartokinase / homoserine dehydrogenase 2: Tola_0129.
Step 4: L-Homoserine => O-Succinyl-L-homoserine. Succinyl-CoA + L-Homoserine <=> CoA + O-Succinyl-L-homoserine (R01777, EC 2.3.1.46). Catalysed by homoserine O-succinyltransferase/O-acetyltransferase: Tola_2128.
Step 5: O-Succinyl-L-homoserine => L-Cystathionine. O-Succinyl-L-homoserine + L-Cysteine <=> L-Cystathionine + Succinate (R03260, EC 2.5.1.48). Catalysed by cystathionine gamma-synthase: Tola_0128.
Step 6: From the product of step 3: L-Homoserine => O-Phospho-L-homoserine. ATP + L-Homoserine <=> ADP + O-Phospho-L-homoserine (R01771, EC 2.7.1.39). Catalysed by homoserine kinase: Tola_0622.
Step 7: O-Phospho-L-homoserine => L-Cystathionine. Reaction R13363. No gene is listed for this step.
Step 8: L-Cystathionine => L-Homocysteine. L-Cystathionine + H2O <=> L-Homocysteine + Ammonia + Pyruvate (R01286, EC 4.4.1.13). Catalysed by cysteine-S-conjugate beta-lyase: Tola_1379, Tola_1853.
Step 9: L-Homocysteine => L-Methionine. 5-Methyltetrahydrofolate + L-Homocysteine <=> Tetrahydrofolate + L-Methionine (R00946, EC 2.1.1.13). Catalysed by 5-methyltetrahydrofolate--homocysteine methyltransferase: Tola_2127. Alternatively: 5-Methyltetrahydropteroyltri-L-glutamate + L-Homocysteine <=> Tetrahydropteroyltri-L-glutamate + L-Methionine (R04405, EC 2.1.1.14). Catalysed by 5-methyltetrahydropteroyltriglutamate--homocysteine methyltransferase: Tola_2944.

## Lysine biosynthesis, succinyl-DAP pathway, aspartate => lysine (module M00016, complete in this genome)
Step 1: L-Aspartate => 4-Phospho-L-aspartate. Reaction R00480 (Tola_2151, Tola_0621, Tola_0129), as in step 1 of module M00017.
Step 2: 4-Phospho-L-aspartate => L-Aspartate 4-semialdehyde. Reaction R02291 (Tola_0884), as in step 2 of module M00017.
Step 3: L-Aspartate 4-semialdehyde => (2S,4S)-4-Hydroxy-2,3,4,5-tetrahydrodipicolinate. Reaction R10147. No gene is listed for this step.
Step 4: (2S,4S)-4-Hydroxy-2,3,4,5-tetrahydrodipicolinate => 2,3,4,5-Tetrahydrodipicolinate. 2,3,4,5-Tetrahydrodipicolinate + NAD+ + H2O <=> (2S,4S)-4-Hydroxy-2,3,4,5-tetrahydrodipicolinate + NADH + H+ (R04198, EC 1.17.1.8). Catalysed by 4-hydroxy-tetrahydrodipicolinate reductase: Tola_1025. Alternatively: 2,3,4,5-Tetrahydrodipicolinate + NADP+ + H2O <=> (2S,4S)-4-Hydroxy-2,3,4,5-tetrahydrodipicolinate + NADPH + H+ (R04199, EC 1.17.1.8). Catalysed by 4-hydroxy-tetrahydrodipicolinate reductase: Tola_1025.
Step 5: 2,3,4,5-Tetrahydrodipicolinate => N-Succinyl-2-L-amino-6-oxoheptanedioate. Succinyl-CoA + 2,3,4,5-Tetrahydrodipicolinate + H2O <=> CoA + N-Succinyl-2-L-amino-6-oxoheptanedioate (R04365, EC 2.3.1.117). Catalysed by 2,3,4,5-tetrahydropyridine-2,6-dicarboxylate N-succinyltransferase: Tola_2115.
Step 6: N-Succinyl-2-L-amino-6-oxoheptanedioate => N-Succinyl-LL-2,6-diaminoheptanedioate. N-Succinyl-LL-2,6-diaminoheptanedioate + 2-Oxoglutarate <=> N-Succinyl-2-L-amino-6-oxoheptanedioate + L-Glutamate (R04475, EC 2.6.1.17). Catalysed by acetylornithine/N-succinyldiaminopimelate aminotransferase: Tola_2753.
Step 7: N-Succinyl-LL-2,6-diaminoheptanedioate => LL-2,6-Diaminoheptanedioate. N-Succinyl-LL-2,6-diaminoheptanedioate + H2O <=> Succinate + LL-2,6-Diaminoheptanedioate (R02734, EC 3.5.1.18). Catalysed by succinyl-diaminopimelate desuccinylase: Tola_1130.
Step 8: LL-2,6-Diaminoheptanedioate <=> meso-2,6-Diaminoheptanedioate (R02735, EC 5.1.1.7). Catalysed by diaminopimelate epimerase: Tola_3121.
Step 9: meso-2,6-Diaminoheptanedioate => L-Lysine. meso-2,6-Diaminoheptanedioate <=> L-Lysine + CO2 (R00451, EC 4.1.1.20). Catalysed by diaminopimelate decarboxylase: Tola_3122.

## Histidine biosynthesis, PRPP => histidine (module M00026, complete in this genome)
Step 1: 5-Phospho-alpha-D-ribose 1-diphosphate => 1-(5-Phospho-D-ribosyl)-ATP. 1-(5-Phospho-D-ribosyl)-ATP + Diphosphate <=> ATP + 5-Phospho-alpha-D-ribose 1-diphosphate (R01071, EC 2.4.2.17). Catalysed by ATP phosphoribosyltransferase: Tola_1735.
Step 2: 1-(5-Phospho-D-ribosyl)-ATP => Phosphoribosyl-AMP. 1-(5-Phospho-D-ribosyl)-ATP + H2O <=> Phosphoribosyl-AMP + Diphosphate (R04035, EC 3.6.1.31). Catalysed by phosphoribosyl-AMP cyclohydrolase / phosphoribosyl-ATP pyrophosphohydrolase: Tola_1742.
Step 3: Phosphoribosyl-AMP => 5-(5-Phospho-D-ribosylaminoformimino)-1-(5-phosphoribosyl)-imidazole-4-carboxamide. Phosphoribosyl-AMP + H2O <=> 5-(5-Phospho-D-ribosylaminoformimino)-1-(5-phosphoribosyl)-imidazole-4-carboxamide (R04037, EC 3.5.4.19). Catalysed by phosphoribosyl-AMP cyclohydrolase / phosphoribosyl-ATP pyrophosphohydrolase: Tola_1742.
Step 4: 5-(5-Phospho-D-ribosylaminoformimino)-1-(5-phosphoribosyl)-imidazole-4-carboxamide <=> N-(5'-Phospho-D-1'-ribulosylformimino)-5-amino-1-(5''-phospho-D-ribosyl)-4-imidazolecarboxamide (R04640, EC 5.3.1.16). Catalysed by phosphoribosylformimino-5-aminoimidazole carboxamide ribotide isomerase: Tola_1740.
Step 5: N-(5'-Phospho-D-1'-ribulosylformimino)-5-amino-1-(5''-phospho-D-ribosyl)-4-imidazolecarboxamide => D-erythro-1-(Imidazol-4-yl)glycerol 3-phosphate. N-(5'-Phospho-D-1'-ribulosylformimino)-5-amino-1-(5''-phospho-D-ribosyl)-4-imidazolecarboxamide + L-Glutamine <=> D-erythro-1-(Imidazol-4-yl)glycerol 3-phosphate + 1-(5'-Phosphoribosyl)-5-amino-4-imidazolecarboxamide + L-Glutamate (R04558, EC 4.3.2.10). Catalysed by imidazole glycerol-phosphate synthase subunit HisF: Tola_1741; imidazole glycerol-phosphate synthase subunit HisH: Tola_1739.
Step 6: D-erythro-1-(Imidazol-4-yl)glycerol 3-phosphate => 3-(Imidazol-4-yl)-2-oxopropyl phosphate. D-erythro-1-(Imidazol-4-yl)glycerol 3-phosphate <=> 3-(Imidazol-4-yl)-2-oxopropyl phosphate + H2O (R03457, EC 4.2.1.19). Catalysed by imidazoleglycerol-phosphate dehydratase / histidinol-phosphatase: Tola_1738.
Step 7: 3-(Imidazol-4-yl)-2-oxopropyl phosphate => L-Histidinol phosphate. L-Histidinol phosphate + 2-Oxoglutarate <=> 3-(Imidazol-4-yl)-2-oxopropyl phosphate + L-Glutamate (R03243, EC 2.6.1.9). Catalysed by histidinol-phosphate aminotransferase: Tola_1737.
Step 8: L-Histidinol phosphate => L-Histidinol. L-Histidinol phosphate + H2O <=> L-Histidinol + Orthophosphate (R03013, EC 3.1.3.15). Catalysed by imidazoleglycerol-phosphate dehydratase / histidinol-phosphatase: Tola_1738.
Step 9: L-Histidinol => L-Histidinal. L-Histidinol + NAD+ <=> L-Histidinal + NADH + H+ (R03012, EC 1.1.1.23). Catalysed by histidinol dehydrogenase: Tola_1736.
Step 10: L-Histidinal => L-Histidine. L-Histidinal + H2O + NAD+ <=> L-Histidine + NADH + H+ (R01163, EC 1.1.1.23). Catalysed by histidinol dehydrogenase: Tola_1736.

## Tryptophan biosynthesis, chorismate => tryptophan (module M00023, complete in this genome)
Step 1: Chorismate => Anthranilate. Chorismate + Ammonia <=> Anthranilate + Pyruvate + H2O (R00985, EC 4.1.3.27). Catalysed by anthranilate synthase component I: Tola_0944; anthranilate synthase component II: Tola_0943. Alternatively: Chorismate + L-Glutamine <=> Anthranilate + Pyruvate + L-Glutamate (R00986, EC 4.1.3.27). Catalysed by anthranilate synthase component I: Tola_0944; anthranilate synthase component II: Tola_0943.
Step 2: Anthranilate => N-(5-Phospho-D-ribosyl)anthranilate. N-(5-Phospho-D-ribosyl)anthranilate + Diphosphate <=> Anthranilate + 5-Phospho-alpha-D-ribose 1-diphosphate (R01073, EC 2.4.2.18). Catalysed by anthranilate phosphoribosyltransferase: Tola_0942.
Step 3: N-(5-Phospho-D-ribosyl)anthranilate <=> 1-(2-Carboxyphenylamino)-1-deoxy-D-ribulose 5-phosphate (R03509, EC 5.3.1.24). Catalysed by indole-3-glycerol phosphate synthase / phosphoribosylanthranilate isomerase: Tola_0941.
Step 4: 1-(2-Carboxyphenylamino)-1-deoxy-D-ribulose 5-phosphate => Indoleglycerol phosphate. 1-(2-Carboxyphenylamino)-1-deoxy-D-ribulose 5-phosphate <=> Indoleglycerol phosphate + CO2 + H2O (R03508, EC 4.1.1.48). Catalysed by indole-3-glycerol phosphate synthase / phosphoribosylanthranilate isomerase: Tola_0941.
Step 5: Indoleglycerol phosphate => L-Tryptophan. L-Serine + Indoleglycerol phosphate <=> L-Tryptophan + D-Glyceraldehyde 3-phosphate + H2O (R02722, EC 4.2.1.20). Catalysed by tryptophan synthase alpha chain: Tola_0939; tryptophan synthase beta chain: Tola_0940.

## Glycolysis, core module involving three-carbon compounds (module M00002, complete in this genome)
Step 1: Glycerone phosphate <=> D-Glyceraldehyde 3-phosphate. D-Glyceraldehyde 3-phosphate <=> Glycerone phosphate (R01015, EC 5.3.1.1). Catalysed by triosephosphate isomerase (TIM): Tola_1458.
Step 2: D-Glyceraldehyde 3-phosphate <=> 3-Phospho-D-glyceroyl phosphate. D-Glyceraldehyde 3-phosphate + Orthophosphate + NAD+ <=> 3-Phospho-D-glyceroyl phosphate + NADH + H+ (R01061, EC 1.2.1.12). Catalysed by glyceraldehyde 3-phosphate dehydrogenase (phosphorylating): Tola_2698.
Step 3: 3-Phospho-D-glyceroyl phosphate <=> 3-Phospho-D-glycerate. ATP + 3-Phospho-D-glycerate <=> ADP + 3-Phospho-D-glyceroyl phosphate (R01512, EC 2.7.2.3). Catalysed by phosphoglycerate kinase: Tola_1257.
Step 4: 3-Phospho-D-glycerate <=> 2-Phospho-D-glycerate. 2-Phospho-D-glycerate <=> 3-Phospho-D-glycerate (R01518, EC 5.4.2.12). Catalysed by 2,3-bisphosphoglycerate-independent phosphoglycerate mutase: Tola_0506.
Step 5: 2-Phospho-D-glycerate <=> Phosphoenolpyruvate. 2-Phospho-D-glycerate <=> Phosphoenolpyruvate + H2O (R00658, EC 4.2.1.11). Catalysed by enolase 1/2/3: Tola_2742.
Step 6: Phosphoenolpyruvate => Pyruvate. ATP + Pyruvate <=> ADP + Phosphoenolpyruvate (R00200, EC 2.7.1.40). Catalysed by pyruvate kinase: Tola_0603.

## Shikimate pathway, phosphoenolpyruvate + erythrose-4P => chorismate (module M00022, complete in this genome)
Step 1: Phosphoenolpyruvate + D-Erythrose 4-phosphate => 2-Dehydro-3-deoxy-D-arabino-heptonate 7-phosphate. Reaction R01826. No gene is listed for this step.
Step 2: 2-Dehydro-3-deoxy-D-arabino-heptonate 7-phosphate => 3-Dehydroquinate. 2-Dehydro-3-deoxy-D-arabino-heptonate 7-phosphate <=> 3-Dehydroquinate + Orthophosphate (R03083, EC 4.2.3.4). Catalysed by 3-dehydroquinate synthase: Tola_2616.
Step 3: 3-Dehydroquinate => 3-Dehydroshikimate. 3-Dehydroquinate <=> 3-Dehydroshikimate + H2O (R03084, EC 4.2.1.10). Catalysed by 3-dehydroquinate dehydratase II: Tola_2528.
Step 4: 3-Dehydroshikimate => Shikimate. Reaction R02413. No gene is listed for this step.
Step 5: Shikimate => Shikimate 3-phosphate. ATP + Shikimate <=> ADP + Shikimate 3-phosphate (R02412, EC 2.7.1.71). Catalysed by shikimate kinase: Tola_2617.
Step 6: Shikimate 3-phosphate => 5-O-(1-Carboxyvinyl)-3-phosphoshikimate. Phosphoenolpyruvate + Shikimate 3-phosphate <=> Orthophosphate + 5-O-(1-Carboxyvinyl)-3-phosphoshikimate (R03460, EC 2.5.1.19). Catalysed by 3-phosphoshikimate 1-carboxyvinyltransferase: Tola_1365.
Step 7: 5-O-(1-Carboxyvinyl)-3-phosphoshikimate => Chorismate. 5-O-(1-Carboxyvinyl)-3-phosphoshikimate <=> Chorismate + Orthophosphate (R01714, EC 4.2.3.5). Catalysed by chorismate synthase: Tola_2179.

## Ornithine biosynthesis, glutamate => ornithine (module M00028, complete in this genome)
Step 1: L-Glutamate => N-Acetyl-L-glutamate. Acetyl-CoA + L-Glutamate <=> CoA + N-Acetyl-L-glutamate (R00259, EC 2.3.1.1). Catalysed by amino-acid N-acetyltransferase: Tola_2150.
Step 2: N-Acetyl-L-glutamate => N-Acetyl-L-glutamate 5-phosphate. ATP + N-Acetyl-L-glutamate <=> ADP + N-Acetyl-L-glutamate 5-phosphate (R02649, EC 2.7.2.8). Catalysed by acetylglutamate kinase: Tola_0095.
Step 3: N-Acetyl-L-glutamate 5-phosphate => N-Acetyl-L-glutamate 5-semialdehyde. N-Acetyl-L-glutamate 5-semialdehyde + Orthophosphate + NADP+ <=> N-Acetyl-L-glutamate 5-phosphate + NADPH + H+ (R03443, EC 1.2.1.38). Catalysed by N-acetyl-gamma-glutamyl-phosphate reductase: Tola_0094.
Step 4: N-Acetyl-L-glutamate 5-semialdehyde => N-Acetylornithine. N-Acetylornithine + 2-Oxoglutarate <=> N-Acetyl-L-glutamate 5-semialdehyde + L-Glutamate (R02283, EC 2.6.1.11). Catalysed by acetylornithine/N-succinyldiaminopimelate aminotransferase: Tola_2753.
Step 5: N-Acetylornithine => L-Ornithine. N-Acetylornithine + H2O <=> Acetate + L-Ornithine (R00669, EC 3.5.1.16). Catalysed by acetylornithine deacetylase: Tola_0093.

## Pentose phosphate pathway, non-oxidative phase, fructose-6P => ribose-5P (module M00007, complete in this genome)
Step 1: D-Fructose 6-phosphate + D-Glyceraldehyde 3-phosphate <=> D-Erythrose 4-phosphate + D-Xylulose 5-phosphate (R01067, EC 2.2.1.1). Catalysed by transketolase: Tola_1832, Tola_1833, Tola_3071.
Step 2: D-Erythrose 4-phosphate + D-Fructose 6-phosphate <=> Sedoheptulose 7-phosphate + D-Glyceraldehyde 3-phosphate. Sedoheptulose 7-phosphate + D-Glyceraldehyde 3-phosphate <=> D-Erythrose 4-phosphate + D-Fructose 6-phosphate (R08575, EC 2.2.1.2). Catalysed by transaldolase: Tola_3157.
Step 3: Sedoheptulose 7-phosphate + D-Glyceraldehyde 3-phosphate <=> D-Ribose 5-phosphate + D-Xylulose 5-phosphate (R01641, EC 2.2.1.1). Catalysed by transketolase: Tola_1832, Tola_1833, Tola_3071.
Step 4: D-Xylulose 5-phosphate <=> D-Ribulose 5-phosphate. Reaction R01529. No gene is listed for this step.
Step 5: D-Ribulose 5-phosphate <=> D-Ribose 5-phosphate. D-Ribose 5-phosphate <=> D-Ribulose 5-phosphate (R01056, EC 5.3.1.6). Catalysed by ribose 5-phosphate isomerase A: Tola_2033; ribose 5-phosphate isomerase B: Tola_1979.

## Serine biosynthesis, glycerate-3P => serine (module M00020, complete in this genome)
Step 1: 3-Phospho-D-glycerate <=> 3-Phosphonooxypyruvate. 3-Phospho-D-glycerate + NAD+ <=> 3-Phosphonooxypyruvate + NADH + H+ (R01513, EC 1.1.1.95). Catalysed by D-3-phosphoglycerate dehydrogenase / 2-oxoglutarate reductase: Tola_1366.
Step 2: 3-Phosphonooxypyruvate <=> O-Phospho-L-serine. O-Phospho-L-serine + 2-Oxoglutarate <=> 3-Phosphonooxypyruvate + L-Glutamate (R04173, EC 2.6.1.52). Catalysed by phosphoserine aminotransferase: Tola_1364.
Step 3: O-Phospho-L-serine => L-Serine. O-Phospho-L-serine + H2O <=> L-Serine + Orthophosphate (R00582, EC 3.1.3.3). Catalysed by phosphoserine phosphatase: Tola_2596.

## Phenylalanine biosynthesis, chorismate => phenylpyruvate => phenylalanine (module M00024, complete in this genome)
Step 1: Chorismate <=> Prephenate (R01715, EC 5.4.99.5). Catalysed by chorismate mutase / prephenate dehydratase: Tola_1543; chorismate mutase / prephenate dehydrogenase: Tola_1377.
Step 2: Prephenate => Phenylpyruvate. Prephenate <=> Phenylpyruvate + H2O + CO2 (R01373, EC 4.2.1.51). Catalysed by chorismate mutase / prephenate dehydratase: Tola_1543.
Step 3: Phenylpyruvate => L-Phenylalanine. L-Phenylalanine + 2-Oxoglutarate <=> Phenylpyruvate + L-Glutamate (R00694, EC 2.6.1.57, 2.6.1.9). Catalysed by histidinol-phosphate aminotransferase: Tola_1737; aromatic-amino-acid transaminase: Tola_1467, Tola_1524.

## Tyrosine biosynthesis, chorismate => HPP => tyrosine (module M00025, complete in this genome)
Step 1: Chorismate => Prephenate. Reaction R01715 (Tola_1543, Tola_1377), as in step 1 of module M00024.
Step 2: Prephenate => 3-(4-Hydroxyphenyl)pyruvate. Prephenate + NAD+ <=> 3-(4-Hydroxyphenyl)pyruvate + CO2 + NADH + H+ (R01728, EC 1.3.1.12). Catalysed by chorismate mutase / prephenate dehydrogenase: Tola_1377.
Step 3: 3-(4-Hydroxyphenyl)pyruvate => L-Tyrosine. L-Tyrosine + 2-Oxoglutarate <=> 3-(4-Hydroxyphenyl)pyruvate + L-Glutamate (R00734, EC 2.6.1.57, 2.6.1.9). Catalysed by histidinol-phosphate aminotransferase: Tola_1737; aromatic-amino-acid transaminase: Tola_1467, Tola_1524.

## Citrate cycle, first carbon oxidation, oxaloacetate => 2-oxoglutarate (module M00010, complete in this genome)
Step 1: Oxaloacetate + Acetyl-CoA => Citrate. Citrate + CoA <=> Acetyl-CoA + H2O + Oxaloacetate (R00351, EC 2.3.3.1). Catalysed by citrate synthase: Tola_2230.
Step 2: Citrate => Isocitrate. Citrate <=> cis-Aconitate + H2O (R01325, EC 4.2.1.3). Catalysed by aconitate hydratase 2 / 2-methylisocitrate dehydratase: Tola_2562. Then: Isocitrate <=> cis-Aconitate + H2O (R01900, EC 4.2.1.3). Catalysed by aconitate hydratase 2 / 2-methylisocitrate dehydratase: Tola_2562. Alternatively: Citrate <=> Isocitrate (R01324, EC 4.2.1.3). Catalysed by aconitate hydratase 2 / 2-methylisocitrate dehydratase: Tola_2562.
Step 3: Isocitrate => 2-Oxoglutarate. Isocitrate + NADP+ <=> Oxalosuccinate + NADPH + H+ (R01899, EC 1.1.1.42). Catalysed by isocitrate dehydrogenase: Tola_2323. Then: Oxalosuccinate <=> 2-Oxoglutarate + CO2 (R00268, EC 1.1.1.42). Catalysed by isocitrate dehydrogenase: Tola_2323. Alternatively: Isocitrate + NADP+ <=> 2-Oxoglutarate + CO2 + NADPH + H+ (R00267, EC 1.1.1.42). Catalysed by isocitrate dehydrogenase: Tola_2323.

## Proline biosynthesis, glutamate => proline (module M00015, complete in this genome)
Step 1: L-Glutamate => L-Glutamyl 5-phosphate. ATP + L-Glutamate <=> ADP + L-Glutamyl 5-phosphate (R00239, EC 2.7.2.11). Catalysed by glutamate 5-kinase: Tola_0810.
Step 2: L-Glutamyl 5-phosphate => L-Glutamate 5-semialdehyde. L-Glutamate 5-semialdehyde + Orthophosphate + NADP+ <=> L-Glutamyl 5-phosphate + NADPH + H+ (R03313, EC 1.2.1.41). Catalysed by glutamate-5-semialdehyde dehydrogenase: Tola_0811.
Step 3: L-Glutamate 5-semialdehyde => (S)-1-Pyrroline-5-carboxylate. L-Glutamate 5-semialdehyde <=> (S)-1-Pyrroline-5-carboxylate + H2O (R03314). Non-enzymatic.
Step 4: (S)-1-Pyrroline-5-carboxylate => L-Proline. L-Proline + NADP+ <=> (S)-1-Pyrroline-5-carboxylate + NADPH + H+ (R01251, EC 1.5.1.2). Catalysed by pyrroline-5-carboxylate reductase: Tola_0964.

## Arginine biosynthesis, ornithine => arginine (module M00844, complete in this genome)
Step 1: Carbamoyl phosphate + L-Ornithine => L-Citrulline. Carbamoyl phosphate + L-Ornithine <=> Orthophosphate + L-Citrulline (R01398, EC 2.1.3.3). Catalysed by ornithine carbamoyltransferase: Tola_2458.
Step 2: L-Citrulline + L-Aspartate => N-(L-Arginino)succinate. ATP + L-Citrulline + L-Aspartate <=> AMP + Diphosphate + N-(L-Arginino)succinate (R01954, EC 6.3.4.5). Catalysed by argininosuccinate synthase: Tola_1484.
Step 3: N-(L-Arginino)succinate => L-Arginine + Fumarate. N-(L-Arginino)succinate <=> Fumarate + L-Arginine (R01086, EC 4.3.2.1). Catalysed by argininosuccinate lyase: Tola_0097.

## Cysteine biosynthesis, serine => cysteine (module M00021, complete in this genome)
Step 1: L-Serine => O-Acetyl-L-serine. L-Serine + Acetyl-CoA <=> O-Acetyl-L-serine + CoA (R00586, EC 2.3.1.30). Catalysed by serine O-acetyltransferase: Tola_2761.
Step 2: O-Acetyl-L-serine + Hydrogen sulfide => L-Cysteine. O-Acetyl-L-serine + Hydrogen sulfide <=> L-Cysteine + Acetate (R00897, EC 2.5.1.47). Catalysed by cysteine synthase: Tola_0627.

## Isoleucine biosynthesis, pyruvate => 2-oxobutanoate (module M00535, partly present)
Step 1: Pyruvate => (R)-2-Methylmalate. Reaction R07399. No gene is listed for this step.
Step 2: (R)-2-Methylmalate => 2-Methylmaleate. (R)-2-Methylmalate <=> 2-Methylmaleate + H2O (R03896, EC 4.2.1.35). Catalysed by 3-isopropylmalate/(R)-2-methylmalate dehydratase large subunit: Tola_0680; 3-isopropylmalate/(R)-2-methylmalate dehydratase small subunit: Tola_0679.
Step 3: 2-Methylmaleate => D-erythro-3-Methylmalate. 2-Methylmaleate + H2O <=> D-erythro-3-Methylmalate (R03898, EC 4.2.1.35). Catalysed by 3-isopropylmalate/(R)-2-methylmalate dehydratase large subunit: Tola_0680; 3-isopropylmalate/(R)-2-methylmalate dehydratase small subunit: Tola_0679.
Step 4: D-erythro-3-Methylmalate => 2-Oxobutanoate. 2-Oxobutanoate + CO2 + NADH + H+ <=> D-erythro-3-Methylmalate + NAD+ (R00994, EC 1.1.1.85). Catalysed by 3-isopropylmalate dehydrogenase: Tola_0681.

## Cysteine biosynthesis, methionine => cysteine (module M00609, partly present)
Step 1: L-Methionine => S-Adenosyl-L-methionine. Orthophosphate + Diphosphate + S-Adenosyl-L-methionine <=> ATP + L-Methionine + H2O (R00177, EC 2.5.1.6). Catalysed by S-adenosylmethionine synthetase: Tola_1255.
Step 2: S-Adenosyl-L-methionine => S-Adenosyl-L-homocysteine. Reaction R10404. No gene is listed for this step.
Step 3: S-Adenosyl-L-homocysteine => S-Ribosyl-L-homocysteine. S-Adenosyl-L-homocysteine + H2O <=> S-Ribosyl-L-homocysteine + Adenine (R00194, EC 3.2.2.9). Catalysed by adenosylhomocysteine nucleosidase: Tola_0615.
Step 4: S-Ribosyl-L-homocysteine => L-Homocysteine. S-Ribosyl-L-homocysteine <=> (S)-4,5-Dihydroxypentane-2,3-dione + L-Homocysteine (R01291, EC 4.4.1.21). Catalysed by S-ribosylhomocysteine lyase: Tola_2918.
Step 5: L-Homocysteine => L-Cystathionine. Reaction R10305. No gene is listed for this step.
Step 6: L-Cystathionine => L-Cysteine. Reaction R01001. No gene is listed for this step.

## Further reactions
  N-Acetyl-L-citrulline => L-Citrulline. N-Acetyl-L-citrulline + H2O <=> Acetate + L-Citrulline (R09107, EC 3.5.1.16). Catalysed by acetylornithine deacetylase: Tola_0093.
  L-Threonine => 2-Oxobutanoate. L-Threonine <=> 2-Oxobutanoate + Ammonia (R00996, EC 4.3.1.19). Catalysed by threonine dehydratase: Tola_3094; L-serine/L-threonine ammonia-lyase: Tola_1497.
  O-Phospho-L-homoserine => L-Threonine. O-Phospho-L-homoserine + H2O <=> L-Threonine + Orthophosphate (R01466, EC 4.2.3.1). Catalysed by threonine synthase: Tola_0623.
  D-Fructose 6-phosphate <=> D-Fructose 1,6-bisphosphate. ATP + D-Fructose 6-phosphate <=> ADP + D-Fructose 1,6-bisphosphate (R00756, EC 2.7.1.11). Catalysed by 6-phosphofructokinase 1: Tola_1457; 6-phosphofructokinase 2: Tola_0407.
  Prephenate => L-Arogenate. Oxaloacetate + L-Arogenate <=> L-Aspartate + Prephenate (R01731, EC 2.6.1.57). Catalysed by aromatic-amino-acid transaminase: Tola_1467, Tola_1524.
  L-Arogenate => L-Phenylalanine. L-Arogenate <=> L-Phenylalanine + H2O + CO2 (R00691, EC 4.2.1.51). Catalysed by chorismate mutase / prephenate dehydratase: Tola_1543.
  D-Ribose 5-phosphate => 5-Phospho-alpha-D-ribose 1-diphosphate. ATP + D-Ribose 5-phosphate <=> AMP + 5-Phospho-alpha-D-ribose 1-diphosphate (R01049, EC 2.7.6.1). Catalysed by ribose-phosphate pyrophosphokinase: Tola_0818, Tola_2479.
  Pyruvate => Oxaloacetate. ATP + Pyruvate + HCO3- <=> ADP + Orthophosphate + Oxaloacetate (R00344, EC 6.4.1.1). Catalysed by pyruvate carboxylase subunit A: Tola_1847; pyruvate carboxylase subunit B: Tola_1848.
  3-Methyl-2-oxobutanoic acid => alpha-Isopropylmalate. alpha-Isopropylmalate + CoA <=> Acetyl-CoA + 3-Methyl-2-oxobutanoic acid + H2O (R01213, EC 2.3.3.13). Catalysed by 2-isopropylmalate synthase: Tola_0682.
  alpha-Isopropylmalate => (2R,3S)-3-Isopropylmalate. (2R,3S)-3-Isopropylmalate <=> alpha-Isopropylmalate (R10170, EC 4.2.1.33). Catalysed by 3-isopropylmalate/(R)-2-methylmalate dehydratase large subunit: Tola_0680; 3-isopropylmalate/(R)-2-methylmalate dehydratase small subunit: Tola_0679.
  (2R,3S)-3-Isopropylmalate => 4-Methyl-2-oxopentanoate. (2R,3S)-3-Isopropylmalate + NAD+ <=> 4-Methyl-2-oxopentanoate + CO2 + NADH + H+ (R10052, EC 1.1.1.85). Catalysed by 3-isopropylmalate dehydrogenase: Tola_0681.
  L-Aspartate => L-Asparagine. ATP + L-Aspartate + L-Glutamine + H2O <=> AMP + Diphosphate + L-Asparagine + L-Glutamate (R00578, EC 6.3.5.4). Catalysed by asparagine synthase (glutamine-hydrolysing): Tola_2208.
  L-Glutamate => L-Glutamine. ATP + L-Glutamate + Ammonia <=> ADP + Orthophosphate + L-Glutamine (R00253, EC 6.3.1.2). Catalysed by glutamine synthetase: Tola_0459.
  L-Glutamine => L-Glutamate. 2 L-Glutamate + NADP+ <=> L-Glutamine + 2-Oxoglutarate + NADPH + H+ (R00114, EC 1.4.1.13). Catalysed by glutamate synthase (NADPH) large chain: Tola_0487; glutamate synthase (NADPH) small chain: Tola_0486.
  Glycine <=> L-Serine. 5,10-Methylenetetrahydrofolate + Glycine + H2O <=> Tetrahydrofolate + L-Serine (R00945, EC 2.1.2.1). Catalysed by glycine hydroxymethyltransferase: Tola_2527.
  L-Serine => Pyruvate. L-Serine <=> Pyruvate + Ammonia (R00220, EC 4.3.1.17, 4.3.1.19). Catalysed by L-serine dehydratase: Tola_0442; threonine dehydratase: Tola_3094; L-serine/L-threonine ammonia-lyase: Tola_1497.
  2-Oxoglutarate <=> L-Glutamate. L-Alanine + 2-Oxoglutarate <=> Pyruvate + L-Glutamate (R00258, EC 2.6.1.2). Catalysed by alanine-synthesizing transaminase: Tola_2689.
  (S)-1-Pyrroline-5-carboxylate => L-Proline. L-Proline + NAD+ <=> (S)-1-Pyrroline-5-carboxylate + NADH + H+ (R01248, EC 1.5.1.2). Catalysed by pyrroline-5-carboxylate reductase: Tola_0964.
  O-Phospho-L-serine => L-Cysteine. O-Phospho-L-serine + Hydrogen sulfide <=> L-Cysteine + Orthophosphate (R07274, EC 2.5.1.47). Catalysed by cysteine synthase: Tola_0627.
  L-Histidinol => L-Histidine. L-Histidinol + 2 NAD+ + H2O <=> L-Histidine + 2 NADH + 2 H+ (R01158, EC 1.1.1.23). Catalysed by histidinol dehydrogenase: Tola_1736.
  L-Leucine <=> 4-Methyl-2-oxopentanoate. L-Leucine + 2-Oxoglutarate <=> 4-Methyl-2-oxopentanoate + L-Glutamate (R01090, EC 2.6.1.42). Catalysed by branched-chain amino acid aminotransferase: Tola_3092.

## Modules complete in this genome
  Valine/isoleucine biosynthesis, pyruvate => valine / 2-oxobutanoate => isoleucine (M00019)
  Serine biosynthesis, glycerate-3P => serine (M00020)
  Cysteine biosynthesis, serine => cysteine (M00021)
  Shikimate pathway, phosphoenolpyruvate + erythrose-4P => chorismate (M00022)
  Tryptophan biosynthesis, chorismate => tryptophan (M00023)
  Phenylalanine biosynthesis, chorismate => phenylpyruvate => phenylalanine (M00024)
  Tyrosine biosynthesis, chorismate => HPP => tyrosine (M00025)
  Histidine biosynthesis, PRPP => histidine (M00026)
  Ornithine biosynthesis, glutamate => ornithine (M00028)
  Citrate cycle, first carbon oxidation, oxaloacetate => 2-oxoglutarate (M00010)
  Glycolysis, core module involving three-carbon compounds (M00002)
  PRPP biosynthesis, ribose-5P => PRPP (M00005)
  Pentose phosphate pathway, non-oxidative phase, fructose-6P => ribose-5P (M00007)
  Proline biosynthesis, glutamate => proline (M00015)
  Lysine biosynthesis, succinyl-DAP pathway, aspartate => lysine (M00016)
  Methionine biosynthesis, aspartate => homoserine => methionine (M00017)
  Threonine biosynthesis, aspartate => homoserine => threonine (M00018)
  Isoleucine biosynthesis, threonine => 2-oxobutanoate => isoleucine (M00570)
  Leucine biosynthesis, 2-oxoisovalerate => 2-oxoisocaproate (M00432)
  Arginine biosynthesis, ornithine => arginine (M00844)
